One subsystem of Lactobacillus rhamnosus strain Lrh33 (Tjmoutinho/Lactobacillus), a genome-scale metabolic model of Lacticaseibacillus rhamnosus: 3 reactions and 2 genes.
The model file names no subsystems; reactions are grouped by the subsystem or pathway that their identifiers have in BiGG, VMH, KEGG or MetaCyc, so a group may be only a fragment of its pathway.

1. L-3-Aminobutyryl-CoA ammonia-lyase, EC 4.3.1.14
   L-3-Aminobutyryl-CoA ⇌ NH3 + H+ + Crotonyl-CoA  (cytosol)
   Genes: 47715_._171_._peg_._3292

2. 6-Amino-2-oxohexanoate cyclation
   2-Oxo-6-aminocaproate → H2O + H+ + delta1-Piperideine-2-carboxylate  (cytosol)

3. N2-(D-1-carboxylethyl)-L-lysine:NADP+ oxidoreductase (L-lysine-forming), EC 1.5.1.16
   H2O + NADP + Lysopine ⇌ NADPH + Pyruvate + L-Lysine + H+  (cytosol)
   Genes: 47715_._171_._peg_._2658

Genes: 47715_._171_._peg_._3292, 47715_._171_._peg_._2658

Subsystem: Lysine degradation